One subsystem of Latilactobacillus_curvatus_ELA204100__testmultiplegenomes.RAST.fbamodel (TheMEMOLab/SalmonMicrobialGenomeAtlas_SMGA), a genome-scale metabolic model of Latilactobacillus curvatus: 49 reactions and 28 genes.
The model file names no subsystems; reactions are grouped by the subsystem or pathway that their identifiers have in BiGG, VMH, KEGG or MetaCyc, so a group may be only a fragment of its pathway.

1. ATP:CMP phosphotransferase, EC 2.7.4.14, 2.7.4.25
   ATP + CMP + H+ <=> ADP + CDP  (cytosol_0)
   Genes: Latilactobacillus_curvatus_ELA204100__testmultiplegenomes.RAST.CDS.684

2. 2'-Deoxycytidine diphosphate:oxidized-thioredoxin 2'-oxidoreductase, EC 1.17.4.1
   CDP + trdrd => H2O + dCDP + trdox  (cytosol_0)
   Genes: Latilactobacillus_curvatus_ELA204100__testmultiplegenomes.RAST.CDS.609 and Latilactobacillus_curvatus_ELA204100__testmultiplegenomes.RAST.CDS.608 and Latilactobacillus_curvatus_ELA204100__testmultiplegenomes.RAST.CDS.1501

3. ATP dCMP phosphotransferase, EC 2.7.4.14, 2.7.4.25
   ATP + H+ + dCMP <=> ADP + dCDP  (cytosol_0)
   Genes: Latilactobacillus_curvatus_ELA204100__testmultiplegenomes.RAST.CDS.684

4. dCTP:cytidine 5'-phosphotransferase, EC 2.7.1.48
   dCTP + Cytidine <=> CMP + H+ + dCDP  (cytosol_0)
   Genes: Latilactobacillus_curvatus_ELA204100__testmultiplegenomes.RAST.CDS.221

5. dCTP:uridine 5'-phosphotransferase, EC 2.7.1.48
   Uridine + dCTP <=> H+ + UMP + dCDP  (cytosol_0)
   Genes: Latilactobacillus_curvatus_ELA204100__testmultiplegenomes.RAST.CDS.221

6. dATP:uridine 5'-phosphotransferase, EC 2.7.1.48
   dATP + Uridine <=> H+ + UMP + dADP  (cytosol_0)
   Genes: Latilactobacillus_curvatus_ELA204100__testmultiplegenomes.RAST.CDS.221

7. dGTP:uridine 5'-phosphotransferase, EC 2.7.1.48
   dGTP + Uridine <=> H+ + UMP + dGDP  (cytosol_0)
   Genes: Latilactobacillus_curvatus_ELA204100__testmultiplegenomes.RAST.CDS.221

8. ATP UMP phosphotransferase, EC 2.7.4.14, 2.7.4.22, 2.7.4.4
   ATP + H+ + UMP <=> ADP + UDP  (cytosol_0)
   Genes: Latilactobacillus_curvatus_ELA204100__testmultiplegenomes.RAST.CDS.337

9. dUTP:uridine 5'-phosphotransferase, EC 2.7.1.48
   Uridine + dUTP <=> H+ + UMP + dUDP  (cytosol_0)
   Genes: Latilactobacillus_curvatus_ELA204100__testmultiplegenomes.RAST.CDS.221

10. ITP:uridine 5'-phosphotransferase, EC 2.7.1.48
   ITP + Uridine <=> H+ + IDP + UMP  (cytosol_0)
   Genes: Latilactobacillus_curvatus_ELA204100__testmultiplegenomes.RAST.CDS.221

11. ITP:cytidine 5'-phosphotransferase, EC 2.7.1.48
   ITP + Cytidine <=> CMP + H+ + IDP  (cytosol_0)
   Genes: Latilactobacillus_curvatus_ELA204100__testmultiplegenomes.RAST.CDS.221

12. dUTP:cytidine 5'-phosphotransferase, EC 2.7.1.48
   dUTP + Cytidine <=> CMP + H+ + dUDP  (cytosol_0)
   Genes: Latilactobacillus_curvatus_ELA204100__testmultiplegenomes.RAST.CDS.221

13. ATP dUMP phosphotransferase, EC 2.7.4.4, 2.7.4.9
   ATP + H+ + dUMP <=> ADP + dUDP  (cytosol_0)
   Genes: Latilactobacillus_curvatus_ELA204100__testmultiplegenomes.RAST.CDS.1863

14. dGTP:cytidine 5'-phosphotransferase, EC 2.7.1.48
   dGTP + Cytidine <=> CMP + H+ + dGDP  (cytosol_0)
   Genes: Latilactobacillus_curvatus_ELA204100__testmultiplegenomes.RAST.CDS.221

15. dATP:cytidine 5'-phosphotransferase, EC 2.7.1.48
   dATP + Cytidine <=> CMP + H+ + dADP  (cytosol_0)
   Genes: Latilactobacillus_curvatus_ELA204100__testmultiplegenomes.RAST.CDS.221

16. NADPH oxidized thioredoxin oxidoreductase, EC 1.6.4.5, 1.8.1.9
   NADPH + H+ + trdox <=> NADP + trdrd  (cytosol_0)
   Genes: Latilactobacillus_curvatus_ELA204100__testmultiplegenomes.RAST.CDS.1097 or Latilactobacillus_curvatus_ELA204100__testmultiplegenomes.RAST.CDS.1012

17. 2 Deoxyuridine 5 triphosphate oxydized thioredoxin 2 oxidoreductase, EC 1.17.4.2
   CTP + trdrd => H2O + dCTP + trdox  (cytosol_0)
   Genes: Latilactobacillus_curvatus_ELA204100__testmultiplegenomes.RAST.CDS.135

18. 2 Deoxyuridine 5 triphosphate oxydized thioredoxin 2 oxidoreductase, EC 1.17.4.2
   UTP + trdrd => H2O + dUTP + trdox  (cytosol_0)
   Genes: Latilactobacillus_curvatus_ELA204100__testmultiplegenomes.RAST.CDS.135

19. dUTP nucleotidohydrolase, EC 3.6.1.19, 3.6.1.23
   H2O + dUTP => PPi + 2 H+ + dUMP  (cytosol_0)
   Genes: Latilactobacillus_curvatus_ELA204100__testmultiplegenomes.RAST.CDS.1180

20. 5,10-Methylenetetrahydrofolate:dUMP C-methyltransferase, EC 2.1.1.45
   5-10-Methylenetetrahydrofolate + dUMP => dTMP + Dihydrofolate  (cytosol_0)
   Genes: Latilactobacillus_curvatus_ELA204100__testmultiplegenomes.RAST.CDS.670

21. ATP:dTMP phosphotransferase, EC 2.7.4.12, 2.7.4.13, 2.7.4.9
   ATP + H+ + dTMP <=> ADP + dTDP  (cytosol_0)
   Genes: Latilactobacillus_curvatus_ELA204100__testmultiplegenomes.RAST.CDS.1863

22. ATP dTDP phosphotransferase, EC 2.7.4.6
   dTDP + ATP => ADP + TTP  (cytosol_0)
   Genes: unknown gene

23. dTTP:uridine 5'-phosphotransferase, EC 2.7.1.48
   Uridine + TTP => H+ + UMP + dTDP  (cytosol_0)
   Genes: Latilactobacillus_curvatus_ELA204100__testmultiplegenomes.RAST.CDS.221

24. dTTP:cytidine 5'-phosphotransferase, EC 2.7.1.48
   TTP + Cytidine => CMP + H+ + dTDP  (cytosol_0)
   Genes: Latilactobacillus_curvatus_ELA204100__testmultiplegenomes.RAST.CDS.221

25. 2 Deoxyuridine 5 diphosphate oxidized thioredoxin 2 oxidoreductase, EC 1.17.4.1
   UDP + trdrd => H2O + dUDP + trdox  (cytosol_0)
   Genes: Latilactobacillus_curvatus_ELA204100__testmultiplegenomes.RAST.CDS.608 and Latilactobacillus_curvatus_ELA204100__testmultiplegenomes.RAST.CDS.609 and Latilactobacillus_curvatus_ELA204100__testmultiplegenomes.RAST.CDS.1501

26. 2'-Deoxycytidine 5'-monophosphate phosphohydrolase, EC 3.1.3.-, 3.1.3.5
   H2O + dCMP => Phosphate + Deoxycytidine  (cytosol_0)
   Genes: Latilactobacillus_curvatus_ELA204100__testmultiplegenomes.RAST.CDS.1010

27. dCMP aminohydrolase, EC 3.5.4.12
   H2O + H+ + dCMP => NH3 + dUMP  (cytosol_0)
   Genes: Latilactobacillus_curvatus_ELA204100__testmultiplegenomes.RAST.CDS.744

28. (S)-Dihydroorotate amidohydrolase, EC 3.5.2.3
   H2O + S-Dihydroorotate <=> H+ + N-Carbamoyl-L-aspartate  (cytosol_0)
   Genes: Latilactobacillus_curvatus_ELA204100__testmultiplegenomes.RAST.CDS.621

29. GTP:cytidine 5'-phosphotransferase, EC 2.7.1.-, 2.7.1.48
   GTP + Cytidine => GDP + CMP + H+  (cytosol_0)
   Genes: Latilactobacillus_curvatus_ELA204100__testmultiplegenomes.RAST.CDS.221

30. ATP:deoxyuridine 5'-phosphotransferase, EC 2.7.1.21
   ATP + Deoxyuridine => ADP + H+ + dUMP  (cytosol_0)
   Genes: Latilactobacillus_curvatus_ELA204100__testmultiplegenomes.RAST.CDS.447

31. Uridine ribohydrolase, EC 3.2.2.3, 3.2.2.8
   H2O + Uridine <=> Uracil + D-Ribose  (cytosol_0)
   Genes: Latilactobacillus_curvatus_ELA204100__testmultiplegenomes.RAST.CDS.1243

32. UMP diphosphate phospho alpha D ribosyltransferase, EC 2.4.2.9
   Uracil + PRPP => PPi + H+ + UMP  (cytosol_0)
   Genes: Latilactobacillus_curvatus_ELA204100__testmultiplegenomes.RAST.CDS.452 and Latilactobacillus_curvatus_ELA204100__testmultiplegenomes.RAST.CDS.618

33. Cytidine ribohydrolase, EC 3.2.2.3, 3.2.2.8
   H2O + Cytidine <=> D-Ribose + Cytosine  (cytosol_0)
   Genes: Latilactobacillus_curvatus_ELA204100__testmultiplegenomes.RAST.CDS.1243

34. Cytosine aminohydrolase, EC 3.5.4.1
   H2O + H+ + Cytosine => NH3 + Uracil  (cytosol_0)
   Genes: Latilactobacillus_curvatus_ELA204100__testmultiplegenomes.RAST.CDS.377

35. 5-Methylcytosine aminohydrolase, EC 3.5.4.1
   H2O + H+ + 5-Methylcytosine => NH3 + Thymine  (cytosol_0)
   Genes: Latilactobacillus_curvatus_ELA204100__testmultiplegenomes.RAST.CDS.377

36. hydrogen carbonate L glutamine amido ligase ADP forming carbamate phosphorylating, EC 6.3.5.5
   H2O + 2 ATP + L-Glutamine + H2CO3 => 2 ADP + Phosphate + L-Glutamate + 2 H+ + Carbamoylphosphate  (cytosol_0)
   Genes: Latilactobacillus_curvatus_ELA204100__testmultiplegenomes.RAST.CDS.622 and Latilactobacillus_curvatus_ELA204100__testmultiplegenomes.RAST.CDS.623

37. Carbamoyl-phosphate:L-aspartate carbamoyltransferase, EC 2.1.3.2
   L-Aspartate + Carbamoylphosphate => Phosphate + H+ + N-Carbamoyl-L-aspartate  (cytosol_0)
   Genes: Latilactobacillus_curvatus_ELA204100__testmultiplegenomes.RAST.CDS.620

38. ATP:cytidine 5'-phosphotransferase, EC 2.7.1.-, 2.7.1.213, 2.7.1.48
   ATP + Cytidine => ADP + CMP + H+  (cytosol_0)
   Genes: Latilactobacillus_curvatus_ELA204100__testmultiplegenomes.RAST.CDS.221

39. S dihydroorotate NAD plus oxidoreductase, EC 1.3.1.14, 1.3.3.2
   NAD + S-Dihydroorotate <=> NADH + H+ + Orotate  (cytosol_0)
   Genes: Latilactobacillus_curvatus_ELA204100__testmultiplegenomes.RAST.CDS.624 or Latilactobacillus_curvatus_ELA204100__testmultiplegenomes.RAST.CDS.625

40. Orotidine 5 phosphate diphosphate phospho alpha D ribosyl transferase, EC 2.4.2.10
   PRPP + Orotate => PPi + H+ + Orotidylic acid  (cytosol_0)
   Genes: Latilactobacillus_curvatus_ELA204100__testmultiplegenomes.RAST.CDS.627

41. orotidine 5 phosphate carboxy lyase UMP forming, EC 4.1.1.23
   H+ + Orotidylic acid => CO2 + UMP  (cytosol_0)
   Genes: Latilactobacillus_curvatus_ELA204100__testmultiplegenomes.RAST.CDS.626

42. ATP:thymidine 5'-phosphotransferase, EC 2.7.1.21
   ATP + Thymidine => ADP + H+ + dTMP  (cytosol_0)
   Genes: Latilactobacillus_curvatus_ELA204100__testmultiplegenomes.RAST.CDS.447

43. GTP:uridine 5'-phosphotransferase, EC 2.7.1.48
   GTP + Uridine => GDP + H+ + UMP  (cytosol_0)
   Genes: Latilactobacillus_curvatus_ELA204100__testmultiplegenomes.RAST.CDS.221

44. ATP:uridine 5'-phosphotransferase, EC 2.7.1.48
   ATP + Uridine => ADP + H+ + UMP  (cytosol_0)
   Genes: Latilactobacillus_curvatus_ELA204100__testmultiplegenomes.RAST.CDS.221

45. ATP UDP phosphotransferase, EC 2.7.4.6
   UDP + ATP => UTP + ADP  (cytosol_0)
   Genes: unknown gene

46. UTP:uridine 5'-phosphotransferase, EC 2.7.1.48
   UTP + Uridine => UDP + H+ + UMP  (cytosol_0)
   Genes: Latilactobacillus_curvatus_ELA204100__testmultiplegenomes.RAST.CDS.221

47. UTP L glutamine amido ligase ADP forming, EC 6.3.4.2
   H2O + ATP + L-Glutamine + UTP => ADP + Phosphate + L-Glutamate + CTP + 2 H+  (cytosol_0)
   Genes: Latilactobacillus_curvatus_ELA204100__testmultiplegenomes.RAST.CDS.1919

48. UTP:ammonia ligase(ADP-forming), EC 6.3.4.2
   ATP + NH3 + UTP => ADP + Phosphate + CTP + 2 H+  (cytosol_0)
   Genes: Latilactobacillus_curvatus_ELA204100__testmultiplegenomes.RAST.CDS.1919

49. UTP:cytidine 5'-phosphotransferase, EC 2.7.1.48
   UTP + Cytidine => UDP + CMP + H+  (cytosol_0)
   Genes: Latilactobacillus_curvatus_ELA204100__testmultiplegenomes.RAST.CDS.221

Subsystem: Pyrimidine metabolism